Path2Models BMID000000140934: Glucosinolate biosynthesis
Organism: Robiginitalea biformata (strain ATCC BAA-864 / HTCC2501 / KCTC 12146)
3 reactions and 3 genes.
The model assigns no subsystems; reactions are grouped by the KEGG pathway of their KEGG reaction, so a group may be only a fragment of its pathway. Arrows are two-way because the pipeline did not curate directions.

1. L-Valine:2-oxoglutarate aminotransferase, EC 2.6.1.42, 2.6.1.6
   3-methyl-2-oxobutanoate + L-glutamate ⇌ L-valine zwitterion + 2-oxoglutarate  (intracellular)
   Genes: RB2501_11167 or RB2501_13634 or MetaCyc_GH7G_1584_MONOMER

2. L-Isoleucine:2-oxoglutarate aminotransferase, EC 2.6.1.42, 2.6.1.67
   2-oxoglutarate + L-isoleucine zwitterion ⇌ (S)-3-methyl-2-oxovalerate + L-glutamate  (intracellular)
   Genes: RB2501_11167 or RB2501_13634 or MetaCyc_GH7G_1584_MONOMER

3. L-Leucine:2-oxoglutarate aminotransferase, EC 2.6.1.42, 2.6.1.6, 2.6.1.67
   4-methyl-2-oxopentanoate + L-glutamate ⇌ L-leucine zwitterion + 2-oxoglutarate  (intracellular)
   Genes: RB2501_11167 or RB2501_13634 or MetaCyc_GH7G_1584_MONOMER

Genes: RB2501_11167, RB2501_13634, MetaCyc_GH7G_1584_MONOMER